One subsystem of SRR9275104.asm1 (Gibbons-Lab/2021_microbiome_course_data), a genome-scale metabolic model of an organism or community that the file does not name: 9 reactions and 1 gene.
The model file names no subsystems; reactions are grouped by the subsystem or pathway that their identifiers have in BiGG, VMH, KEGG or MetaCyc, so a group may be only a fragment of its pathway.

1. CHOLINE-SULFATASE-RXN, EC 3.1.6.6
   Choline sulfate + H2O => Choline + H+ + Sulfate  (cytosol)

2. Creatinase
   Creatine cytosol + H2O => Sarcosine + Urea  (cytosol)

3. Dimethylglycine dehydrogenase
   N,N-Dimethylglycine + H2O + Nicotinamide adenine dinucleotide <=> Formaldehyde + H+ + Nicotinamide adenine dinucleotide - reduced + Sarcosine  (cytosol)

4. Sarcosine oxidase  tetrahydrofolate dependent
   O2 + Sarcosine + 5,6,7,8-Tetrahydrofolate => Glycine + Hydrogen peroxide + 5,10-Methylenetetrahydrofolate  (cytosol)

5. Carnitine 3 dehydrogenase
   L-Carnitine + Nicotinamide adenine dinucleotide => 3 dehydrocarnitine + H+ + Nicotinamide adenine dinucleotide - reduced  (cytosol)

6. 3 oxoacid CoA transferase  Succinyl CoA dehydrocarnitine
   3 dehydrocarnitine + Succinyl-CoA => 3 dehydrocarnitine coenzyme A + Succinate  (cytosol)

7. Glycine betaine CoA C acetyltransferase
   Coenzyme A + 3 dehydrocarnitine coenzyme A <=> Acetyl-CoA + Glycine betaine coenzyme A  (cytosol)

8. Glycine betaine CoA thioesterase
   Glycine betaine coenzyme A + H2O => Coenzyme A + Glycine betaine + H+  (cytosol)

9. Glycine betaine demethylase
   Glycine betaine + H2O + O2 => N,N-Dimethylglycine + Formaldehyde + Hydrogen peroxide  (cytosol)
   Genes: k141_32_28

Subsystem: Alternate Carbon and Nitrogen source, Amines and Polyamines Metabolism